Cardiolipin Biosynthesis CL(i-14:0/18:0/18:0/22:0) (PW241940)

Organism: Homo sapiens
Category: Metabolic

Summary:
Cardiolipin (CL) is an important component of the inner mitochondrial membrane where it constitutes about 20% of the total lipid composition. It is essential for the optimal function of numerous enzymes that are involved in mitochondrial energy metabolism (Wikipedia). Cardiolipin biosynthesis occurs mainly in the mitochondria, but there also exists an alternative synthesis route for CDP-diacylglycerol that takes place in the endoplasmic reticulum. This second route may supplement this pathway. All membrane-localized enzymes are coloured dark green in the image. First, dihydroxyacetone phosphate (or glycerone phosphate) from glycolysis is used by the cytosolic enzyme glycerol-3-phosphate dehydrogenase [NAD(+)] to synthesize sn-glycerol 3-phosphate. Second, the mitochondrial outer membrane enzyme glycerol-3-phosphate acyltransferase esterifies an acyl-group to the sn-1 position of sn-glycerol 3-phosphate to form 1-acyl-sn-glycerol 3-phosphate (lysophosphatidic acid or LPA). Third, the enzyme 1-acyl-sn-glycerol-3-phosphate acyltransferase converts LPA into phosphatidic acid (PA or 1,2-diacyl-sn-glycerol 3-phosphate) by esterifying an acyl-group to the sn-2 position of the glycerol backbone. PA is then transferred to the inner mitochondrial membrane to continue cardiolipin synthesis. Fourth, magnesium-dependent phosphatidate cytidylyltransferase catalyzes the conversion of PA into CDP-diacylglycerol. Fifth, CDP-diacylglycerol--glycerol-3-phosphate 3-phosphatidyltransferase synthesizes phosphatidylglycerophosphate (PGP). Sixth, phosphatidylglycerophosphatase and protein-tyrosine phosphatase dephosphorylates PGP to form phosphatidylglycerol (PG). Last, cardiolipin synthase catalyzes the synthesis of cardiolipin by transferring a phosphatidyl group from a second CDP-diacylglycerol to PG. It requires a divalent metal cation cofactor.

Reactions among these elements:
1. Dihydroxyacetone phosphate + NADH => Glycerol 3-phosphate + NAD; catalysed by Glycerol-3-phosphate dehydrogenase [NAD(+)], cytoplasmic (GPD1)
2. Isotetradecanoyl-CoA + Glycerol 3-phosphate => Coenzyme A + LysoPA(i-14:0/0:0); catalysed by Glycerol-3-phosphate acyltransferase (GPAM)

Proteins:
Glycerol-3-phosphate dehydrogenase [NAD(+)], cytoplasmic (GPD1, P21695); 1-Acyl-sn-glycerol-3-phosphate acyltransferase epsilon (AGPAT5, Q9NUQ2); Phosphatidate cytidylyltransferase 2 (CDS2, O95674); CDP-diacylglycerol--glycerol-3-phosphate 3-phosphatidyltransferase, mitochondrial (PGS1, Q32NB8); Phosphatidylglycerophosphatase and protein-tyrosine phosphatase 1 (PTPMT1, Q8WUK0); Cardiolipin synthase (CRLS1, Q9UJA2); Glycerol-3-phosphate acyltransferase

Genes in the diagram:
GPAM

Metabolites:
CDP-DG(18:0/22:0); Coenzyme A; Cytidine monophosphate; Cytidine triphosphate; Dihydroxyacetone phosphate; Glycerol 3-phosphate; Hydrogen Ion; Isotetradecanoyl-CoA; LysoPA(i-14:0/0:0); NAD; NADH; PG(16:0/16:0); Phosphate; Pyrophosphate; Stearoyl-CoA; Water

References:
PMID 16678169, PMID 21173190, PMID 22409430, PMID 18238778, PMID 16460752